One subsystem of AGORA2 Acinetobacter baumannii WC 348, a genome-scale metabolic model of Acinetobacter baumannii WC 348, version 2.01: 3 reactions and 3 genes.

- H+ + NADH + Nitrate => H2O + NAD+ + Nitrite in the cytosol. nitrate reductase NADH (EC 1.7.1.1), encoded by 903919.3.1522_34.peg.
- H+ + NADPH + Nitrate => H2O + NADP+ + Nitrite in the cytosol. nitrate reductase NADPH (EC 1.7.1.3), encoded by 903919.3.1522_34.peg. MetaNetX MNXR6576.
- H2O + 2 H+ + (-)-Ureidoglycolate => CO2 + glyoxylate + 2 Ammonium in the cytosol. Ureidoglycolate hydrolase (EC 3.5.3.19), encoded by ACINWC348_RS09350 or ACINWC348_RS15575. MetaNetX MNXR84388.

Subsystem: Nitrogen metabolism